A KEGG organism pathway
Organism: Microcystis sp. BLCC-F210 (Prokaryotes > Bacteria > Cyanobacteriota > Microcystis)
Genes are placed on KEGG's reference pathway by orthology. The organism may not use every step.
Only part of this genome's gene assignments is listed here.

[Reaction sequence 1]
Step 1: L-Serine <=> O-Acetyl-L-serine. L-Serine + Acetyl-CoA <=> O-Acetyl-L-serine + CoA (R00586, EC 2.3.1.30). Catalysed by serine O-acetyltransferase: cysE (ACE3JL_23420).
Step 2: O-Acetyl-L-serine + Hydrogen sulfide => L-Cysteine. O-Acetyl-L-serine + Hydrogen sulfide <=> L-Cysteine + Acetate (R00897, EC 2.5.1.47). Catalysed by cysteine synthase: cysK (ACE3JL_14715).

[Reaction sequence 2 (genes listed for only part of it)]
Step 1: L-Methionine => S-Adenosyl-L-methionine. Orthophosphate + Diphosphate + S-Adenosyl-L-methionine <=> ATP + L-Methionine + H2O (R00177, EC 2.5.1.6). Catalysed by S-adenosylmethionine synthetase: metK (ACE3JL_03475).
Step 2: S-Adenosyl-L-methionine => S-Adenosyl-L-homocysteine. Reaction R04858.
Step 3: S-Adenosyl-L-homocysteine => L-Homocysteine. S-Adenosyl-L-homocysteine + H2O <=> Adenosine + L-Homocysteine (R00192, EC 3.13.2.1). Catalysed by adenosylhomocysteinase: ahcY (ACE3JL_13700).
Step 4: L-Serine + L-Homocysteine => L-Cystathionine. Reaction R01290.

[Further reactions]
* S-Adenosyl-L-methionine => S-Adenosylmethioninamine. S-Adenosyl-L-methionine + H+ <=> S-Adenosylmethioninamine + CO2 (R00178, EC 4.1.1.50). Catalysed by S-adenosylmethionine decarboxylase: speD (ACE3JL_10225).
* S-Methyl-5-thio-D-ribose 1-phosphate <=> S-Methyl-5-thio-D-ribulose 1-phosphate (R04420, EC 5.3.1.23). Catalysed by methylthioribose-1-phosphate isomerase: mtnA (ACE3JL_21225).
* S-Methyl-5-thio-D-ribulose 1-phosphate => 2,3-Diketo-5-methylthiopentyl-1-phosphate. S-Methyl-5-thio-D-ribulose 1-phosphate <=> 2,3-Diketo-5-methylthiopentyl-1-phosphate + H2O (R07392, EC 4.2.1.109). Catalysed by methylthioribulose-1-phosphate dehydratase: mtnB (ACE3JL_08235).
* L-Homoserine => O-Phospho-L-homoserine. ATP + L-Homoserine <=> ADP + O-Phospho-L-homoserine (R01771, EC 2.7.1.39). Catalysed by homoserine kinase: thrB (ACE3JL_08805).
* L-Homocysteine => L-Methionine. 5-Methyltetrahydrofolate + L-Homocysteine <=> Tetrahydrofolate + L-Methionine (R00946, EC 2.1.1.13). Catalysed by 5-methyltetrahydrofolate--homocysteine methyltransferase: metH (ACE3JL_14105).
* 3-Phosphonooxypyruvate <=> 3-Phospho-D-glycerate. 3-Phospho-D-glycerate + NAD+ <=> 3-Phosphonooxypyruvate + NADH + H+ (R01513, EC 1.1.1.95). Catalysed by D-3-phosphoglycerate dehydrogenase / 2-oxoglutarate reductase: serA (ACE3JL_17190).
* O-Phospho-L-serine => L-Cysteine. O-Phospho-L-serine + Hydrogen sulfide <=> L-Cysteine + Orthophosphate (R07274, EC 2.5.1.47). Catalysed by cysteine synthase: cysK.
* (2R)-3-Sulfolactate <=> 3-Sulfopyruvate. (2R)-3-Sulfolactate + NAD+ <=> 3-Sulfopyruvate + NADH + H+ (R07136, EC 1.1.1.37). Catalysed by malate dehydrogenase: mdh (ACE3JL_02715).

The pathway described above: Cysteine and methionine metabolism - Microcystis sp. BLCC-F210
KEGG pathway mibl00270
Class: Metabolism > Amino acid metabolism

[Modules complete in this genome]
* Cysteine biosynthesis, serine => cysteine (M00021)
